Sphingolipid metabolism in Enterococcus faecalis DENG1
Subsystem of 1287066.3 (emmamglass/PATHGENN), a genome-scale metabolic model of Enterococcus faecalis DENG1. It holds 3 reactions and 4 genes.
The model file names no subsystems; reactions are grouped by the subsystem or pathway that their identifiers have in BiGG, VMH, KEGG or MetaCyc, so a group may be only a fragment of its pathway.
Identifiers like vir:X953_15095 are KEGG genes, often of other species, which seem to stand in for this genome's matching genes.

1. Sulfatide sulfohydrolase (rxn06798_c), EC 3.1.6.1, 3.1.6.8
   Sulfatide + H2O <=> Sulfate + Cerebroside + H+  (cytosol)
   Genes: vir:X953_15095

2. Acylneuraminyl hydrolase (rxn15443_c), EC 3.2.1.18
   5-acetamido-3,5-dideoxy-D-glycero-beta-D-galacto-non-2-ulopyranosonate + Cerebroside <=> GM4 + H2O  (cytosol)
   Genes: roo:G5S37_06950

3. R06099 (rxn15402_c), EC 3.2.1.23
   LacCer + H2O <=> alpha-D-Galactose + Glucocerebroside  (cytosol)
   Genes: pmw:B2K_29645 or tep:TepRe1_0750